AGORA2 Parabacteroides merdae CL03T12C32: Reactions with no subsystem
Organism: Parabacteroides merdae CL03T12C32
4 reactions.

- R-6-Hydroxywarfarin Glucuronate + H2O => R-6-Hydroxywarfarin + D-glucuronate + 2 H+ in the periplasm. R-6-Hydroxywarfarin Glucuronate beta-glucuronidase  extracellular, periplasmatic, no gene assigned.
- R-7-Hydroxy Warfarin Glucuronate + H2O => R-7-Hydroxywarfarin + D-glucuronate + 2 H+ in the periplasm. R-7-Hydroxy Warfarin Glucuronate beta-glucuronidase  extracellular, periplasmatic, no gene assigned.
- R-8-Hydroxywarfarin Glucuronate + H2O => R-8-Hydroxywarfarin + D-glucuronate + 2 H+ in the periplasm. R-8-Hydroxywarfarin Glucuronate beta-glucuronidase  extracellular, periplasmatic, no gene assigned.
- 0.0079397 10-Formyltetrahydrofolate + 0.0079397 2-Demethylmenaquinone 8 + 0.0079397 5-Methyltetrahydrofolate + 0.0079397 acyl carrier protein + 0.0018061 Peptidoglycan polymer (n subunits) + 0.0079397 Adenosylcobalamin + 0.26756 L-alanine + 0.0079397 S-Adenosyl-L-methionine + 0.1934 L-arginine + 0.14833 L-asparagine + 0.14833 L-aspartate + 41.2914 ATP + 0.0079397 calcium(2+) + 0.0079397 Chloride + 0.0085871 cardiolipin (tetraoctadecanoyl, n-C18:0) + 0.0085871 cardiolipin (14-methyl-hexadecanoyl, anteiso-C17) + 0.0085871 cardiolipin (15-methyl-hexadecanoyl, iso-C17) + 0.0079397 CoA + 0.0079397 Co2+ + 0.025039 core oligosaccharide lipid A + 0.026124 CTP + 0.0079397 Cu2+ + 0.056954 L-cysteine + 0.014674 dATP + 0.012201 dCTP + 0.012201 dGTP + DNA replication + 0.02504 dTDP-L-rhamnose + 0.014674 dTTP + 0.0079397 FAD + 0.0079397 Fe2+ + 0.0079397 Fe3+ + 0.261 L-glutamine + 0.261 L-glutamate + 0.40933 Glycine + 0.0079397 Reduced glutathione + 0.042403 GTP + 41.257 H+ + 0.081948 L-histidine + 0.27043 L-isoleucine + 0.0079397 potassium + 0.02504 KDO(2)-lipid IV(A) with laurate + 0.34746 L-leucine + 0.3237 L-lysine + 0.1135 L-methionine + 0.0079397 magnesium + 0.0079397 Mn2+ + 0.0079397 Menaquinone 8 + 0.0079397 NAD+ + 0.0079397 NADP+ + 0.0085871 phosphatidylethanolamine (dioctadecanoyl, n-C18:0) + 0.0085871 Phosphatidylethanolamine (14-methyl-hexadecanoyl, anteiso-C17) + 0.0085871 Phosphatidylethanolamine (15-methyl-hexadecanoyl, iso-C17) + 0.0085871 Phosphatidylglycerol (dioctadecanoyl, n-C18:0) + 0.0085871 Phosphatidylglycerol (14-methyl-hexadecanoyl, anteiso-C17) + 0.0085871 Phosphatidylglycerol (15-methyl-hexadecanoyl, iso-C17) + 0.17619 L-phenylalanine + 0.0079397 Protoheme + 0.16103 L-proline + Protein biosynthesis + 0.0079397 Putrescine + 0.0079397 Pyridoxal 5-phosphate + 0.0079397 Ubiquinone-8 + 0.0079397 Riboflavin + RNA transcription + 0.21675 L-serine + 0.0079397 Siroheme + 0.0079397 sulfate + 0.0079397 Spermidine + 0.0079397 5,6,7,8-Tetrahydrofolate + 0.0079397 Thiamine diphosphate + 0.18684 L-threonine + 0.054496 L-tryptophan + 0.11104 L-tyrosine + 0.0018061 Undecaprenyl diphosphate + 0.028225 UTP + 0.30772 L-valine + 0.0079397 Zinc => 0.0072242 Peptidoglycan polymer (n-1 subunits) + 41.257 ADP + 0.0079397 apoprotein + Produced biomass + 0.0079397 Cobinamide + 0.0079397 5,6-Dimethylbenzimidazole + 45.354 H2O + 41.2491 phosphate + 0.1849 Diphosphate in the cytoplasm. bio1, no gene assigned.